Pathway: Cyanoamino acid metabolism - Methylobacterium sp. CLZ
KEGG pathway mecl00460
Organism: Methylobacterium sp. CLZ (Prokaryotes > Bacteria > Alphaproteobacteria > Methylobacterium)
Genes are placed on KEGG's reference pathway by orthology. The organism may not use every step.
Only part of this genome's gene assignments is listed here.
Class: Metabolism > Metabolism of other amino acids

Reactions:
- Formamide => Ammonia. Formamide + H2O <=> Formate + Ammonia (R00524, EC 3.5.1.49). Catalysed by formamidase: CLZ_15585.
- 3-Cyano-L-alanine => gamma-Glutamyl-beta-cyanoalanine. 3-Cyano-L-alanine + L-Glutamate <=> gamma-Glutamyl-beta-cyanoalanine + H2O (R03970, EC 2.3.2.2). Catalysed by gamma-glutamyltranspeptidase / glutathione hydrolase: ggt (CLZ_07075).
- 3-Aminopropiononitrile => gamma-Glutamyl-beta-aminopropiononitrile. 3-Aminopropiononitrile + L-Glutamate <=> gamma-Glutamyl-beta-aminopropiononitrile + H2O (R03971, EC 2.3.2.2). Catalysed by gamma-glutamyltranspeptidase / glutathione hydrolase: ggt.
- Dhurrin => (S)-4-Hydroxymandelonitrile. Dhurrin + H2O <=> (S)-4-Hydroxymandelonitrile + beta-D-Glucose (R10035, EC 3.2.1.21). Catalysed by beta-glucosidase: CLZ_11330.
- Glycine <=> L-Serine. 5,10-Methylenetetrahydrofolate + Glycine + H2O <=> Tetrahydrofolate + L-Serine (R00945, EC 2.1.2.1). Catalysed by glycine hydroxymethyltransferase: CLZ_14630.
- Prunasin => Mandelonitrile. Prunasin + H2O <=> Mandelonitrile + D-Glucose (R02558, EC 3.2.1.21). Catalysed by beta-glucosidase: CLZ_11330.
- Amygdalin => Prunasin. Prunasin + D-Glucose <=> Amygdalin + H2O (R02985, EC 3.2.1.21). Catalysed by beta-glucosidase: CLZ_11330.
- Lotaustralin => (2R)-2-Hydroxy-2-methylbutanenitrile. Lotaustralin + H2O <=> (2R)-2-Hydroxy-2-methylbutanenitrile + beta-D-Glucose (R10039, EC 3.2.1.21). Catalysed by beta-glucosidase: CLZ_11330.
- Linamarin => Acetone cyanohydrin. Linamarin + H2O <=> Acetone cyanohydrin + beta-D-Glucose (R10040, EC 3.2.1.21). Catalysed by beta-glucosidase: CLZ_11330.
